# Pentose phosphate pathway - Neisseria mucosa ATCC 19696
KEGG pathway nmj00030
Organism: Neisseria mucosa ATCC 19696 (Prokaryotes > Bacteria > Betaproteobacteria > Neisseria)
Genes are placed on KEGG's reference pathway by orthology. The organism may not use every step.
Class: Metabolism > Carbohydrate metabolism

The pentose phosphate pathway is a process of glucose turnover that produces NADPH as reducing equivalents and pentoses as essential parts of nucleotides. There are two different phases in the pathway. One is irreversible oxidative phase in which glucose-6P is converted to ribulose-5P by oxidative decarboxylation, and NADPH is generated. The other is reversible non-oxidative phase in which phosphorylated sugars are interconverted to generate xylulose-5P, ribulose-5P, and ribose-5P. Phosphoribosyl pyrophosphate (PRPP) formed from ribose-5P is an activated compound used in the biosynthesis of histidine and purine/pyrimidine nucleotides. This pathway map also shows the Entner-Doudoroff pathway where 6-P-gluconate is dehydrated and then cleaved into pyruvate and glyceraldehyde-3P.

## Pentose phosphate pathway (Pentose phosphate cycle) (module M00004, complete in this genome)
(1) beta-D-Glucose 6-phosphate => D-Glucono-1,5-lactone 6-phosphate. beta-D-Glucose 6-phosphate + NADP+ <=> D-Glucono-1,5-lactone 6-phosphate + NADPH + H+ (R02736, EC 1.1.1.363, 1.1.1.49). Catalysed by glucose-6-phosphate 1-dehydrogenase: zwf (NM96_08250). Alternatively: beta-D-Glucose 6-phosphate + NAD+ <=> D-Glucono-1,5-lactone 6-phosphate + NADH + H+ (R10907, EC 1.1.1.363). Catalysed by glucose-6-phosphate 1-dehydrogenase: zwf.
(2) D-Glucono-1,5-lactone 6-phosphate => 6-Phospho-D-gluconate. D-Glucono-1,5-lactone 6-phosphate + H2O <=> 6-Phospho-D-gluconate (R02035, EC 3.1.1.31). Catalysed by 6-phosphogluconolactonase: pgl (NM96_08255).
(3) 6-Phospho-D-gluconate => D-Ribulose 5-phosphate. 6-Phospho-D-gluconate + NADP+ <=> D-Ribulose 5-phosphate + CO2 + NADPH + H+ (R01528, EC 1.1.1.44). Catalysed by 6-phosphogluconate dehydrogenase: NM96_11425. Alternatively: 6-Phospho-D-gluconate + NAD+ <=> D-Ribulose 5-phosphate + CO2 + NADH + H+ (R10221, EC 1.1.1.343). Catalysed by 6-phosphogluconate dehydrogenase: NM96_11425.
(4) D-Ribulose 5-phosphate <=> D-Xylulose 5-phosphate (R01529, EC 5.1.3.1). Catalysed by ribulose-phosphate 3-epimerase: NM96_04055.
(5) From the product of step 3: D-Ribulose 5-phosphate <=> D-Ribose 5-phosphate. D-Ribose 5-phosphate <=> D-Ribulose 5-phosphate (R01056, EC 5.3.1.6). Catalysed by ribose 5-phosphate isomerase A: NM96_03100; ribose 5-phosphate isomerase B: NM96_10620.
(6) D-Ribose 5-phosphate + D-Xylulose 5-phosphate <=> Sedoheptulose 7-phosphate + D-Glyceraldehyde 3-phosphate. Sedoheptulose 7-phosphate + D-Glyceraldehyde 3-phosphate <=> D-Ribose 5-phosphate + D-Xylulose 5-phosphate (R01641, EC 2.2.1.1). Catalysed by transketolase: tkt (NM96_06550).
(7) Sedoheptulose 7-phosphate + D-Glyceraldehyde 3-phosphate <=> D-Erythrose 4-phosphate + D-Fructose 6-phosphate (R08575, EC 2.2.1.2). Catalysed by transaldolase: tal (NM96_07125).
(8) D-Erythrose 4-phosphate + D-Xylulose 5-phosphate <=> D-Fructose 6-phosphate + D-Glyceraldehyde 3-phosphate. D-Fructose 6-phosphate + D-Glyceraldehyde 3-phosphate <=> D-Erythrose 4-phosphate + D-Xylulose 5-phosphate (R01067, EC 2.2.1.1). Catalysed by transketolase: tkt.
(9) D-Fructose 6-phosphate <=> alpha-D-Glucose 6-phosphate. alpha-D-Glucose 6-phosphate <=> D-Fructose 6-phosphate (R13199, EC 5.3.1.9). Catalysed by glucose-6-phosphate isomerase: NM96_08275, NM96_09700.
(10) alpha-D-Glucose 6-phosphate <=> beta-D-Glucose 6-phosphate (R02739, EC 5.3.1.9). Catalysed by glucose-6-phosphate isomerase: NM96_08275, NM96_09700.

## Entner-Doudoroff pathway, glucose-6P => glyceraldehyde-3P + pyruvate (module M00008, complete in this genome)
(1) beta-D-Glucose 6-phosphate => D-Glucono-1,5-lactone 6-phosphate. Reaction R02736 (zwf), as in step 1 of module M00004.
(2) D-Glucono-1,5-lactone 6-phosphate => 6-Phospho-D-gluconate. Reaction R02035 (pgl), as in step 2 of module M00004.
(3) 6-Phospho-D-gluconate => 2-Dehydro-3-deoxy-6-phospho-D-gluconate. 6-Phospho-D-gluconate <=> 2-Dehydro-3-deoxy-6-phospho-D-gluconate + H2O (R02036, EC 4.2.1.12). Catalysed by phosphogluconate dehydratase: edd (NM96_08245).
(4) 2-Dehydro-3-deoxy-6-phospho-D-gluconate <=> D-Glyceraldehyde 3-phosphate + Pyruvate (R05605, EC 4.1.2.14). Catalysed by 2-dehydro-3-deoxyphosphogluconate aldolase / (4S)-4-hydroxy-2-oxoglutarate aldolase: NM96_08240.

## Further reactions
  D-Fructose 1,6-bisphosphate <=> D-Glyceraldehyde 3-phosphate. D-Fructose 1,6-bisphosphate <=> Glycerone phosphate + D-Glyceraldehyde 3-phosphate (R01068, EC 4.1.2.13). Catalysed by fructose-bisphosphate aldolase, class II: NM96_10590.
  D-Ribose 5-phosphate <=> 5-Phospho-alpha-D-ribose 1-diphosphate. ATP + D-Ribose 5-phosphate <=> AMP + 5-Phospho-alpha-D-ribose 1-diphosphate (R01049, EC 2.7.6.1). Catalysed by ribose-phosphate pyrophosphokinase: NM96_07410.
  D-Fructose 1,6-bisphosphate => D-Fructose 6-phosphate. D-Fructose 1,6-bisphosphate + H2O <=> D-Fructose 6-phosphate + Orthophosphate (R00762, EC 3.1.3.11). Catalysed by fructose-1,6-bisphosphatase I: NM96_05455.
  alpha-D-Glucose 6-phosphate <=> beta-D-Fructose 6-phosphate (R02740, EC 5.3.1.9). Catalysed by glucose-6-phosphate isomerase: NM96_08275, NM96_09700.
  D-Ribose <=> D-Ribose 5-phosphate. ATP + D-Ribose <=> ADP + D-Ribose 5-phosphate (R01051, EC 2.7.1.15). Catalysed by ribokinase: NM96_00715.
  alpha-D-Ribose 1-phosphate <=> D-Ribose 5-phosphate (R01057, EC 5.4.2.2). Catalysed by phosphomannomutase / phosphoglucomutase: NM96_06210.
  Deoxyribose <=> 2-Deoxy-D-ribose 5-phosphate. 2-Deoxy-D-ribose 5-phosphate + ADP <=> Deoxyribose + ATP (R02750, EC 2.7.1.15). Catalysed by ribokinase: NM96_00715.

## Compounds on the reference map, across all species
Pyruvate; D-Glucose; D-Fructose 6-phosphate; D-Ribose 5-phosphate; D-Glyceraldehyde 3-phosphate; 5-Phospho-alpha-D-ribose 1-diphosphate; D-Ribose; 3-Phospho-D-glycerate; D-Glucono-1,5-lactone; D-Ribulose 5-phosphate; 2-Dehydro-3-deoxy-D-gluconate; beta-D-Glucose; D-Xylulose 5-phosphate; D-Gluconic acid; D-Glycerate; D-Erythrose 4-phosphate; 6-Phospho-D-gluconate; D-Fructose 1,6-bisphosphate; D-Glyceraldehyde; alpha-D-Ribose 1-phosphate; 2-Phospho-D-glycerate; alpha-D-Glucose 6-phosphate; 2-Deoxy-D-ribose 1-phosphate; 2-Deoxy-D-ribose 5-phosphate; D-Ribose 1,5-bisphosphate; beta-D-Glucose 6-phosphate; D-Ribulose 1,5-bisphosphate; 6-Phospho-2-dehydro-D-gluconate; D-Glucono-1,5-lactone 6-phosphate; Deoxyribose; Sedoheptulose; 2-Amino-2-deoxy-D-gluconate; 2-Dehydro-3-deoxy-6-phospho-D-gluconate; Sedoheptulose 7-phosphate; D-arabino-Hex-3-ulose 6-phosphate; 2-Keto-D-gluconic acid; D-Glucosaminate-6-phosphate

## Modules complete in this genome
  Pentose phosphate pathway (Pentose phosphate cycle) (M00004)
  PRPP biosynthesis, ribose-5P => PRPP (M00005)
  Pentose phosphate pathway, oxidative phase, glucose-6P => ribulose-5P (M00006)
  Pentose phosphate pathway, non-oxidative phase, fructose-6P => ribose-5P (M00007)
  Entner-Doudoroff pathway, glucose-6P => glyceraldehyde-3P + pyruvate (M00008)

## Related pathways
  Glycolysis / Gluconeogenesis; Pentose and glucuronate interconversions; Galactose metabolism; Purine metabolism; Pyrimidine metabolism; Histidine metabolism; Glyoxylate and dicarboxylate metabolism; Vitamin B6 metabolism
